One subsystem of Pseudomonas_aeruginosa_F23197_SEED_model (liaochen1988/Source_code_for_Pseudomonas_Metabolomics_Paper), a genome-scale metabolic model of Pseudomonas aeruginosa: 12 reactions and 12 genes.
The model file names no subsystems; reactions are grouped by the subsystem or pathway that their identifiers have in BiGG, VMH, KEGG or MetaCyc, so a group may be only a fragment of its pathway.

- L-3-Aminobutyryl-CoA <=> NH3 + H+ + Crotonyl-CoA in the cytosol_0. L-3-Aminobutyryl-CoA ammonia-lyase (EC 4.3.1.14), encoded by fig|287.6611.peg.1651.
- NADH + H+ + Crotonyl-CoA => NAD + Butyryl-CoA in the cytosol_0. Butanoyl-CoA:(acceptor) 2,3-oxidoreductase (EC 1.3.1.44, 1.3.8.1), encoded by fig|287.6611.peg.2817 or fig|287.6611.peg.2576.
- 2-Oxo-6-aminocaproate => H2O + H+ + delta1-Piperideine-2-carboxylate in the cytosol_0. 6-Amino-2-oxohexanoate cyclation, encoded by unknown gene.
- O2 + L-Pipecolate => H2O2 + H+ + delta1-Piperideine-6-L-carboxylate in the cytosol_0. L-Pipecolate:oxygen 1,6-oxidoreductase (EC 1.5.3.7), encoded by fig|287.6611.peg.4227.
- S-Adenosyl-L-methionine + Protein lysine <=> S-Adenosyl-homocysteine + H+ + Protein N6-methyl-L-lysine in the cytosol_0. rxn06515 (EC 2.1.1.43, 2.1.1.59, 2.1.1.60), encoded by fig|287.6611.peg.1851.
- S-Adenosyl-L-methionine + Protein N6,N6-dimethyl-L-lysine <=> S-Adenosyl-homocysteine + Protein N6,N6,N6-trimethyl-L-lysine in the cytosol_0. S-Adenosyl-L-methionine:cytochrome-c-L-lysine N6-methyltransferase (EC 2.1.1.43, 2.1.1.59, 2.1.1.60), encoded by fig|287.6611.peg.1851.
- S-Adenosyl-L-methionine + Protein N6-methyl-L-lysine <=> S-Adenosyl-homocysteine + H+ + Protein N6,N6-dimethyl-L-lysine in the cytosol_0. S-Adenosyl-L-methionine:cytochrome-c-L-lysine N6-methyltransferase (EC 2.1.1.43, 2.1.1.59, 2.1.1.60), encoded by fig|287.6611.peg.1851.
- H2O + 5-Aminopentanamide => NH3 + 5-Aminopentanoate in the cytosol_0. 5-Aminopentanamide amidohydrolase (EC 3.5.1.30), encoded by fig|287.6611.peg.1419 or fig|287.6611.peg.1419.
- H2O + NADP + Lysopine <=> NADPH + Pyruvate + L-Lysine + H+ in the cytosol_0. N2 D 1 carboxylethyl L lysine NADP oxidoreductase L lysine forming (EC 1.5.1.16), encoded by fig|287.6611.peg.420.
- L-Lysine + H+ => CO2 + Cadaverine in the cytosol_0. L lysine carboxy lyase cadaverine forming (EC 4.1.1.18), encoded by fig|287.6611.peg.3395.
- L-Lysine <=> D-Lysine in the cytosol_0. lysine racemase (EC 5.1.1.5, 5.1.1.9), encoded by fig|287.6611.peg.5707 or fig|287.6611.peg.2005 or fig|287.6611.peg.3484.
- D-Lysine <=> 2,5-Diaminohexanoate in the cytosol_0. D-2,6-Diaminohexanoic acid 5,6-aminomutase (EC 5.4.3.4), encoded by fig|287.6611.peg.1006.

Subsystem: Lysine degradation